Vitamin B2 metabolism in Bacillus cereus VD169
Subsystem of AGORA2 Bacillus cereus VD169, a genome-scale metabolic model of Bacillus cereus VD169, version 2.01. It holds 13 reactions and 20 genes.

1. 3,4-Dihydroxy-2-butanone-4-phosphate synthase (DB4PS), EC 4.1.99.12
   D-ribulose 5-phosphate(2-) → 3,4-dihydroxy-2-butanone 4-phosphate + Formate + H+  (cytosol)
   Genes: 1053241.3.3820_6.peg

2. riboflavin synthase (RBFSa), EC 2.5.1.9
   4-(1-D-Ribitylamino)-5-aminouracil + 3,4-dihydroxy-2-butanone 4-phosphate → 6,7-Dimethyl-8-(1-D-ribityl)lumazine + 2 H2O + phosphate  (cytosol)
   Genes: 1053241.3.3821_8.peg

3. riboflavin synthase (RBFSb), EC 2.5.1.9
   2 6,7-Dimethyl-8-(1-D-ribityl)lumazine → 4-(1-D-Ribitylamino)-5-aminouracil + Riboflavin  (cytosol)
   Genes: 1053241.3.3819_10.peg

4. Riboflavin Kinase (RBFK), EC 2.7.1.26
   ATP + Riboflavin → ADP + FMN + H+  (cytosol)
   Genes: 1053241.3.3511_19_17.peg

5. FMN Adenylyltransferase (FMNAT), EC 2.7.7.2
   ATP + FMN + H+ → FAD + Diphosphate  (cytosol)
   Genes: 1053241.3.3511_19_17.peg

6. diaminohydroxyphosphoribosylaminopryrimidine deaminase (25drapp) (DHPPDA2), EC 3.5.4.26
   2,5-Diamino-6-(ribosylamino)-4-(3H)-pyrimidinone 5-phosphate + H2O + H+ → 5-Amino-6-(5-phosphoribosylamino)uracil + Ammonium  (cytosol)
   Genes: 1053241.3."3080_2_5.peg or 1053241.3.3818_2_5".peg

7. 5-amino-6-(5-phosphoribosylamino)uracil reductase (APRAUR), EC 1.1.1.193
   5-Amino-6-(5-phosphoribosylamino)uracil + H+ + NADPH → 5-Amino-6-(5-phosphoribitylamino)uracil + NADP+  (cytosol)
   Genes: 1053241.3."3080_2_5.peg or 1053241.3.3818_2_5".peg

8. pyrimidine phosphatase (PMDPHT), EC 3.1.3.-
   5-Amino-6-(5-phosphoribitylamino)uracil + H2O → 4-(1-D-Ribitylamino)-5-aminouracil + phosphate  (cytosol)

9. Ferroxidase (FERO), EC 1.16.3.1
   4 Fe2+ + 4 H+ + O2 → 4 Fe3+ + 2 H2O  (cytosol)
   Genes: IKA_RS09200 or IKA_RS24290

10. GTP cyclohydrolase II (GTPCII), EC 3.5.4.25
   GTP + 3 H2O → 2,5-Diamino-6-hydroxy-4-(5-phosphoribosylamino)-pyrimidine + Formate + 2 H+ + Diphosphate  (cytosol)
   Genes: 1053241.3."3081.peg or 1053241.3.3820_6".peg

11. diaminohydroxyphosphoribosylaminopyrimidine deaminase (DHPPDA), EC 3.5.4.26
   2,5-Diamino-6-hydroxy-4-(5-phosphoribosylamino)-pyrimidine + H2O + H+ → 5-Amino-6-(5-phosphoribosylamino)uracil + Ammonium  (cytosol)
   Genes: (IKA_RS15610 or IKA_RS19295) and (IKA_RS15610 or IKA_RS19295)

12. GTP diphosphokinase (GTPDPK), EC 2.7.6.5
   ATP + GTP → AMP + Guanosine 3-diphosphate 5-triphosphate + H+  (cytosol)
   Genes: IKA_RS20815 or (IKA_RS20505 or IKA_RS05520 or WP_001262795.1 or WP_001081482.1 or WP_000456230.1)

13. 5-Nucleotidase (dTMP) (NTD5_a), EC 3.1.3.35, 3.1.3.5, 3.1.3.89
   H2O + NMN → phosphate + N-Ribosylnicotinamide  (cytosol)
   Genes: IKA_RS14455 or IKA_RS19250